lane122s000521_bin.1.s (franciscozorrilla/soil_auxo): Transport, Inner Membrane (part 2 of 2)
Organism: an organism or community that the file does not name
172 reactions and 85 genes.
The model file names no subsystems; reactions are grouped by the subsystem or pathway that their identifiers have in BiGG, VMH, KEGG or MetaCyc, so a group may be only a fragment of its pathway.

98. Methanesulfonate transport via ABC system (periplasm)
   ATP [cytosol] + H2O [cytosol] + Methanesulfonate [periplasm] -> ADP [cytosol] + H+ [cytosol] + Methanesulfonate [cytosol] + Phosphate [cytosol]
   Genes: NODE_15_length_122326_cov_110_194300_128 or NODE_3_length_441770_cov_111_483598_365 or (NODE_15_length_122326_cov_110_194300_128 and NODE_3_length_441770_cov_111_483598_334)

99. Nitrogen exchange, diffusion (periplasm)
   Nitrogen [periplasm] <-> Nitrogen [cytosol]

100. Nickel transport out via antiport (periplasm)
   H+ [periplasm] + Potassium [periplasm] + Nickel [cytosol] -> H+ [cytosol] + Potassium [cytosol] + Nickel [periplasm]
   Genes: NODE_3_length_441770_cov_111_483598_144 or NODE_7_length_262051_cov_130_640243_226 or (NODE_3_length_441770_cov_111_483598_144 and NODE_4_length_366559_cov_109_456336_394) or (NODE_4_length_366559_cov_109_456336_394 and NODE_7_length_262051_cov_130_640243_226)

101. NMN permease (periplasm)
   NMN [periplasm] -> NMN [cytosol]
   Genes: NODE_23_length_67629_cov_117_802123_34

102. Ornithine transport via ABC system (periplasm), EC 3.6.3.21
   ATP [cytosol] + H2O [cytosol] + Ornithine [periplasm] -> ADP [cytosol] + H+ [cytosol] + Ornithine [cytosol] + Phosphate [cytosol]
   Genes: NODE_11_length_181166_cov_115_831978_126 or NODE_14_length_132407_cov_114_487969_49

103. Oxalate:Formate antiporter (periplasm)
   Formate [cytosol] + Oxalate [periplasm] <-> Formate [periplasm] + Oxalate [cytosol]
   Genes: NODE_2_length_626052_cov_98_809841_191

104. Phosphatidate transport via ABC system (n-C12:0, periplasm)
   ATP [cytosol] + H2O [cytosol] + 1,2-didodecanoyl-sn-glycerol 3-phosphate [cytosol] -> ADP [cytosol] + H+ [cytosol] + 1,2-didodecanoyl-sn-glycerol 3-phosphate [periplasm] + Phosphate [cytosol]
   Genes: NODE_11_length_181166_cov_115_831978_142 or NODE_20_length_79955_cov_114_242107_11 or NODE_5_length_284502_cov_90_613058_194

105. Phosphatidate transport via ABC system (n-C14:0, periplasm)
   ATP [cytosol] + H2O [cytosol] + 1,2-ditetradecanoyl-sn-glycerol 3-phosphate [cytosol] -> ADP [cytosol] + H+ [cytosol] + 1,2-ditetradecanoyl-sn-glycerol 3-phosphate [periplasm] + Phosphate [cytosol]
   Genes: NODE_11_length_181166_cov_115_831978_142 or NODE_20_length_79955_cov_114_242107_11 or NODE_5_length_284502_cov_90_613058_194

106. Phosphatidate transport via ABC system (n-C14:1, periplasm)
   ATP [cytosol] + H2O [cytosol] + 1,2-ditetradec-7-enoyl-sn-glycerol 3-phosphate [cytosol] -> ADP [cytosol] + H+ [cytosol] + 1,2-ditetradec-7-enoyl-sn-glycerol 3-phosphate [periplasm] + Phosphate [cytosol]
   Genes: NODE_11_length_181166_cov_115_831978_142 or NODE_20_length_79955_cov_114_242107_11 or NODE_5_length_284502_cov_90_613058_194

107. Phosphatidate transport via ABC system (n-C16:0, periplasm)
   ATP [cytosol] + H2O [cytosol] + 1,2-dihexadecanoyl-sn-glycerol 3-phosphate [cytosol] -> ADP [cytosol] + H+ [cytosol] + 1,2-dihexadecanoyl-sn-glycerol 3-phosphate [periplasm] + Phosphate [cytosol]
   Genes: NODE_11_length_181166_cov_115_831978_142 or NODE_20_length_79955_cov_114_242107_11 or NODE_5_length_284502_cov_90_613058_194

108. Phosphatidate transport via ABC system (n-C16:1, periplasm)
   ATP [cytosol] + H2O [cytosol] + 1,2-dihexadec-9-enoyl-sn-glycerol 3-phosphate [cytosol] -> ADP [cytosol] + H+ [cytosol] + 1,2-dihexadec-9-enoyl-sn-glycerol 3-phosphate [periplasm] + Phosphate [cytosol]
   Genes: NODE_11_length_181166_cov_115_831978_142 or NODE_20_length_79955_cov_114_242107_11 or NODE_5_length_284502_cov_90_613058_194

109. Phosphatidate transport via ABC system (n-C18:0, periplasm)
   ATP [cytosol] + H2O [cytosol] + 1,2-dioctadecanoyl-sn-glycerol 3-phosphate [cytosol] -> ADP [cytosol] + H+ [cytosol] + 1,2-dioctadecanoyl-sn-glycerol 3-phosphate [periplasm] + Phosphate [cytosol]
   Genes: NODE_11_length_181166_cov_115_831978_142 or NODE_20_length_79955_cov_114_242107_11 or NODE_5_length_284502_cov_90_613058_194

110. Phosphatidate transport via ABC system (n-C18:1, periplasm)
   ATP [cytosol] + H2O [cytosol] + 1,2-dioctadec-11-enoyl-sn-glycerol 3-phosphate [cytosol] -> ADP [cytosol] + H+ [cytosol] + 1,2-dioctadec-11-enoyl-sn-glycerol 3-phosphate [periplasm] + Phosphate [cytosol]
   Genes: NODE_11_length_181166_cov_115_831978_142 or NODE_20_length_79955_cov_114_242107_11 or NODE_5_length_284502_cov_90_613058_194

111. Phosphatidylethanolamine transport via ABC system (n-C12:0, periplasm)
   ATP [cytosol] + H2O [cytosol] + Phosphatidylethanolamine (didodecanoyl, n-C12:0) [cytosol] -> ADP [cytosol] + H+ [cytosol] + Phosphatidylethanolamine (didodecanoyl, n-C12:0) [periplasm] + Phosphate [cytosol]
   Genes: NODE_11_length_181166_cov_115_831978_142 or NODE_20_length_79955_cov_114_242107_11 or NODE_5_length_284502_cov_90_613058_194

112. Phosphatidylethanolamine transport via ABC system (n-C14:0, periplasm)
   ATP [cytosol] + H2O [cytosol] + Phosphatidylethanolamine (ditetradecanoyl, n-C14:0) [cytosol] -> ADP [cytosol] + H+ [cytosol] + Phosphatidylethanolamine (ditetradecanoyl, n-C14:0) [periplasm] + Phosphate [cytosol]
   Genes: NODE_11_length_181166_cov_115_831978_142 or NODE_20_length_79955_cov_114_242107_11 or NODE_5_length_284502_cov_90_613058_194

113. Phosphatidylethanolamine transport via ABC system (n-C14:1, periplasm)
   ATP [cytosol] + H2O [cytosol] + Phosphatidylethanolamine (ditetradec-7-enoyl, n-C14:1) [cytosol] -> ADP [cytosol] + H+ [cytosol] + Phosphatidylethanolamine (ditetradec-7-enoyl, n-C14:1) [periplasm] + Phosphate [cytosol]
   Genes: NODE_11_length_181166_cov_115_831978_142 or NODE_20_length_79955_cov_114_242107_11 or NODE_5_length_284502_cov_90_613058_194

114. Phosphatidylethanolamine transport via ABC system (n-C16:0, periplasm)
   ATP [cytosol] + H2O [cytosol] + Phosphatidylethanolamine (dihexadecanoyl, n-C16:0) [cytosol] -> ADP [cytosol] + H+ [cytosol] + Phosphatidylethanolamine (dihexadecanoyl, n-C16:0) [periplasm] + Phosphate [cytosol]
   Genes: NODE_11_length_181166_cov_115_831978_142 or NODE_20_length_79955_cov_114_242107_11 or NODE_5_length_284502_cov_90_613058_194

115. Phosphatidylethanolamine transport via ABC system (n-C16:1, periplasm)
   ATP [cytosol] + H2O [cytosol] + Phosphatidylethanolamine (dihexadec-9enoyl, n-C16:1) [cytosol] -> ADP [cytosol] + H+ [cytosol] + Phosphatidylethanolamine (dihexadec-9enoyl, n-C16:1) [periplasm] + Phosphate [cytosol]
   Genes: NODE_11_length_181166_cov_115_831978_142 or NODE_20_length_79955_cov_114_242107_11 or NODE_5_length_284502_cov_90_613058_194

116. Phosphatidylethanolamine transport via ABC system (n-C18:0, periplasm)
   ATP [cytosol] + H2O [cytosol] + Phosphatidylethanolamine (dioctadecanoyl, n-C18:0) [cytosol] -> ADP [cytosol] + H+ [cytosol] + Phosphatidylethanolamine (dioctadecanoyl, n-C18:0) [periplasm] + Phosphate [cytosol]
   Genes: NODE_11_length_181166_cov_115_831978_142 or NODE_20_length_79955_cov_114_242107_11 or NODE_5_length_284502_cov_90_613058_194

117. Phosphatidylethanolamine transport via ABC system (n-C18:1, periplasm)
   ATP [cytosol] + H2O [cytosol] + Phosphatidylethanolamine (dioctadec-11-enoyl, n-C18:1) [cytosol] -> ADP [cytosol] + H+ [cytosol] + Phosphatidylethanolamine (dioctadec-11-enoyl, n-C18:1) [periplasm] + Phosphate [cytosol]
   Genes: NODE_11_length_181166_cov_115_831978_142 or NODE_20_length_79955_cov_114_242107_11 or NODE_5_length_284502_cov_90_613058_194

118. Phosphatidylglycerol transport via ABC system (n-C12:0, periplasm)
   ATP [cytosol] + H2O [cytosol] + Phosphatidylglycerol (didodecanoyl, n-C12:0) [cytosol] -> ADP [cytosol] + H+ [cytosol] + Phosphatidylglycerol (didodecanoyl, n-C12:0) [periplasm] + Phosphate [cytosol]
   Genes: NODE_11_length_181166_cov_115_831978_142 or NODE_20_length_79955_cov_114_242107_11 or NODE_5_length_284502_cov_90_613058_194

119. Phosphatidylglycerol transport via ABC system (n-C14:0, periplasm)
   ATP [cytosol] + H2O [cytosol] + Phosphatidylglycerol (ditetradecanoyl, n-C14:0) [cytosol] -> ADP [cytosol] + H+ [cytosol] + Phosphatidylglycerol (ditetradecanoyl, n-C14:0) [periplasm] + Phosphate [cytosol]
   Genes: NODE_11_length_181166_cov_115_831978_142 or NODE_20_length_79955_cov_114_242107_11 or NODE_5_length_284502_cov_90_613058_194

120. Phosphatidylglycerol transport via ABC system (n-C14:1, periplasm)
   ATP [cytosol] + H2O [cytosol] + Phosphatidylglycerol (ditetradec-7-enoyl, n-C14:1) [cytosol] -> ADP [cytosol] + H+ [cytosol] + Phosphatidylglycerol (ditetradec-7-enoyl, n-C14:1) [periplasm] + Phosphate [cytosol]
   Genes: NODE_11_length_181166_cov_115_831978_142 or NODE_20_length_79955_cov_114_242107_11 or NODE_5_length_284502_cov_90_613058_194

121. Phosphatidylglycerol transport via ABC system (n-C16:0, periplasm)
   ATP [cytosol] + H2O [cytosol] + Phosphatidylglycerol (dihexadecanoyl, n-C16:0) [cytosol] -> ADP [cytosol] + H+ [cytosol] + Phosphatidylglycerol (dihexadecanoyl, n-C16:0) [periplasm] + Phosphate [cytosol]
   Genes: NODE_11_length_181166_cov_115_831978_142 or NODE_20_length_79955_cov_114_242107_11 or NODE_5_length_284502_cov_90_613058_194

122. Phosphatidylglycerol transport via ABC system (n-C16:1, periplasm)
   ATP [cytosol] + H2O [cytosol] + Phosphatidylglycerol (dihexadec-9-enoyl, n-C16:1) [cytosol] -> ADP [cytosol] + H+ [cytosol] + Phosphatidylglycerol (dihexadec-9-enoyl, n-C16:1) [periplasm] + Phosphate [cytosol]
   Genes: NODE_11_length_181166_cov_115_831978_142 or NODE_20_length_79955_cov_114_242107_11 or NODE_5_length_284502_cov_90_613058_194

123. Phosphatidylglycerol transport via ABC system (n-C18:0, periplasm)
   ATP [cytosol] + H2O [cytosol] + Phosphatidylglycerol (dioctadecanoyl, n-C18:0) [cytosol] -> ADP [cytosol] + H+ [cytosol] + Phosphatidylglycerol (dioctadecanoyl, n-C18:0) [periplasm] + Phosphate [cytosol]
   Genes: NODE_11_length_181166_cov_115_831978_142 or NODE_20_length_79955_cov_114_242107_11 or NODE_5_length_284502_cov_90_613058_194

124. Phosphatidylglycerol transport via ABC system (n-C18:1, periplasm)
   ATP [cytosol] + H2O [cytosol] + Phosphatidylglycerol (dioctadec-11-enoyl, n-C18:1) [cytosol] -> ADP [cytosol] + H+ [cytosol] + Phosphatidylglycerol (dioctadec-11-enoyl, n-C18:1) [periplasm] + Phosphate [cytosol]
   Genes: NODE_11_length_181166_cov_115_831978_142 or NODE_20_length_79955_cov_114_242107_11 or NODE_5_length_284502_cov_90_613058_194

125. Phosphatidylglycerophosphate transport via ABC system (n-C12:0, periplasm)
   ATP [cytosol] + H2O [cytosol] + Phosphatidylglycerophosphate (didodecanoyl, n-C12:0) [cytosol] -> ADP [cytosol] + H+ [cytosol] + Phosphatidylglycerophosphate (didodecanoyl, n-C12:0) [periplasm] + Phosphate [cytosol]
   Genes: NODE_11_length_181166_cov_115_831978_142 or NODE_20_length_79955_cov_114_242107_11 or NODE_5_length_284502_cov_90_613058_194

126. Phosphatidylglycerophosphate transport via ABC system (n-C14:0, periplasm)
   ATP [cytosol] + H2O [cytosol] + Phosphatidylglycerophosphate (ditetradecanoyl, n-C14:0) [cytosol] -> ADP [cytosol] + H+ [cytosol] + Phosphatidylglycerophosphate (ditetradecanoyl, n-C14:0) [periplasm] + Phosphate [cytosol]
   Genes: NODE_11_length_181166_cov_115_831978_142 or NODE_20_length_79955_cov_114_242107_11 or NODE_5_length_284502_cov_90_613058_194

127. Phosphatidylglycerophosphate transport via ABC system (n-C14:1, periplasm)
   ATP [cytosol] + H2O [cytosol] + Phosphatidylglycerophosphate (ditetradec-7-enoyl, n-C14:1) [cytosol] -> ADP [cytosol] + H+ [cytosol] + Phosphatidylglycerophosphate (ditetradec-7-enoyl, n-C14:1) [periplasm] + Phosphate [cytosol]
   Genes: NODE_11_length_181166_cov_115_831978_142 or NODE_20_length_79955_cov_114_242107_11 or NODE_5_length_284502_cov_90_613058_194

128. Phosphatidylglycerophosphate transport via ABC system (n-C16:0, periplasm)
   ATP [cytosol] + H2O [cytosol] + Phosphatidylglycerophosphate (dihexadecanoyl, n-C16:0) [cytosol] -> ADP [cytosol] + H+ [cytosol] + Phosphatidylglycerophosphate (dihexadecanoyl, n-C16:0) [periplasm] + Phosphate [cytosol]
   Genes: NODE_11_length_181166_cov_115_831978_142 or NODE_20_length_79955_cov_114_242107_11 or NODE_5_length_284502_cov_90_613058_194

129. Phosphatidylglycerophosphate transport via ABC system (n-C16:1, periplasm)
   ATP [cytosol] + H2O [cytosol] + Phosphatidylglycerophosphate (dihexadec-9-enoyl, n-C16:1) [cytosol] -> ADP [cytosol] + H+ [cytosol] + Phosphatidylglycerophosphate (dihexadec-9-enoyl, n-C16:1) [periplasm] + Phosphate [cytosol]
   Genes: NODE_11_length_181166_cov_115_831978_142 or NODE_20_length_79955_cov_114_242107_11 or NODE_5_length_284502_cov_90_613058_194

130. Phosphatidylglycerophosphate transport via ABC system (n-C18:0, periplasm)
   ATP [cytosol] + H2O [cytosol] + Phosphatidylglycerophosphate (dioctadecanoyl, n-C18:0) [cytosol] -> ADP [cytosol] + H+ [cytosol] + Phosphatidylglycerophosphate (dioctadecanoyl, n-C18:0) [periplasm] + Phosphate [cytosol]
   Genes: NODE_11_length_181166_cov_115_831978_142 or NODE_20_length_79955_cov_114_242107_11 or NODE_5_length_284502_cov_90_613058_194

131. Phosphatidylglycerophosphate transport via ABC system (n-C18:1, periplasm)
   ATP [cytosol] + H2O [cytosol] + Phosphatidylglycerophosphate (dioctadec-11-enoyl, n-C18:1) [cytosol] -> ADP [cytosol] + H+ [cytosol] + Phosphatidylglycerophosphate (dioctadec-11-enoyl, n-C18:1) [periplasm] + Phosphate [cytosol]
   Genes: NODE_11_length_181166_cov_115_831978_142 or NODE_20_length_79955_cov_114_242107_11 or NODE_5_length_284502_cov_90_613058_194

132. Pantothenate sodium symporter (periplasm)
   Sodium [periplasm] + (R)-Pantothenate [periplasm] -> Sodium [cytosol] + (R)-Pantothenate [cytosol]
   Genes: NODE_19_length_92594_cov_102_813926_3

133. H+/Propionate symporter (periplasm)
   H+ [periplasm] + Propionate (n-C3:0) [periplasm] -> H+ [cytosol] + Propionate (n-C3:0) [cytosol]

134. L-Prolinylglycine (Pro-Gly) transport via ABC system (periplasm)
   ATP [cytosol] + H2O [cytosol] + L-Prolinylglycine [periplasm] -> ADP [cytosol] + H+ [cytosol] + Phosphate [cytosol] + L-Prolinylglycine [cytosol]
   Genes: (NODE_23_length_67629_cov_117_802123_23 and NODE_28_length_43768_cov_148_166579_10) or (NODE_23_length_67629_cov_117_802123_23 and NODE_23_length_67629_cov_117_802123_63 and NODE_28_length_43768_cov_148_166579_10 and NODE_7_length_262051_cov_130_640243_164) or (NODE_23_length_67629_cov_117_802123_61 and NODE_23_length_67629_cov_117_802123_63 and NODE_28_length_43768_cov_148_166579_10 and NODE_7_length_262051_cov_130_640243_167) or (NODE_23_length_67629_cov_117_802123_63 and NODE_28_length_43768_cov_148_166579_10 and NODE_7_length_262051_cov_130_640243_164 and NODE_7_length_262051_cov_130_640243_167)

135. Putrescine transport via ABC system (periplasm), EC 3.6.3.31
   ATP [cytosol] + H2O [cytosol] + Putrescine [periplasm] -> ADP [cytosol] + H+ [cytosol] + Phosphate [cytosol] + Putrescine [cytosol]
   Genes: NODE_1_length_1184269_cov_106_342662_431 or (NODE_1_length_1184269_cov_106_342662_396 and NODE_1_length_1184269_cov_106_342662_431) or (NODE_1_length_1184269_cov_106_342662_394 and NODE_1_length_1184269_cov_106_342662_396 and NODE_1_length_1184269_cov_106_342662_397) or (NODE_1_length_1184269_cov_106_342662_394 and NODE_1_length_1184269_cov_106_342662_396 and NODE_1_length_1184269_cov_106_342662_430)

136. Pyruvate reversible transport via proton symport (periplasm)
   H+ [periplasm] + Pyruvate [periplasm] -> H+ [cytosol] + Pyruvate [cytosol]

137. D-ribose transport via ABC system (periplasm), EC 3.6.3.17
   ATP [cytosol] + H2O [cytosol] + D-Ribose [periplasm] -> ADP [cytosol] + H+ [cytosol] + Phosphate [cytosol] + D-Ribose [cytosol]
   Genes: NODE_2_length_626052_cov_98_809841_483 or NODE_8_length_257757_cov_102_561208_238 or NODE_8_length_257757_cov_102_561208_239 or (NODE_2_length_626052_cov_98_809841_483 and NODE_8_length_257757_cov_102_561208_238)

138. Salmochelin S4 transport via ABC system periplasm
   ATP [cytosol] + H2O [cytosol] + Salmochelin-S4 [cytosol] -> ADP [cytosol] + H+ [cytosol] + Phosphate [cytosol] + Salmochelin-S4 [periplasm]
   Genes: NODE_8_length_257757_cov_102_561208_61

139. L-serine reversible transport via proton symport (periplasm)
   H+ [periplasm] + L-Serine [periplasm] -> H+ [cytosol] + L-Serine [cytosol]
   Genes: NODE_21_length_79364_cov_90_078992_26

140. Sulfite transport via ABC system (periplasm)
   ATP [cytosol] + H2O [cytosol] + Sulfite [periplasm] -> ADP [cytosol] + H+ [cytosol] + Phosphate [cytosol] + Sulfite [cytosol]
   Genes: NODE_1_length_1184269_cov_106_342662_431

141. Sulfoacetate transport via ABC system (periplasm)
   ATP [cytosol] + H2O [cytosol] + Sulfoacetate [periplasm] -> ADP [cytosol] + H+ [cytosol] + Phosphate [cytosol] + Sulfoacetate [cytosol]
   Genes: NODE_15_length_122326_cov_110_194300_128 or NODE_3_length_441770_cov_111_483598_365 or (NODE_15_length_122326_cov_110_194300_128 and NODE_3_length_441770_cov_111_483598_334)

142. D-tartrate transport via proton symport (3 H) (periplasm)
   3 H+ [periplasm] + D-tartrate [periplasm] -> 3 H+ [cytosol] + D-tartrate [cytosol]
   Genes: NODE_14_length_132407_cov_114_487969_102

143. Taurine transport via ABC system (periplasm), EC 3.6.3.36
   ATP [cytosol] + H2O [cytosol] + Taurine [periplasm] -> ADP [cytosol] + H+ [cytosol] + Phosphate [cytosol] + Taurine [cytosol]
   Genes: NODE_3_length_441770_cov_111_483598_365 or (NODE_14_length_132407_cov_114_487969_105 and NODE_3_length_441770_cov_111_483598_365)

144. Thiocyanate transport via diffusion  periplasm to periplasm
   Thiocyanate [periplasm] <-> Thiocyanate [cytosol]
   Genes: none (spontaneous)

145. Thymidine transport in via proton symport (periplasm)
   H+ [periplasm] + Thymidine [periplasm] -> H+ [cytosol] + Thymidine [cytosol]
   Genes: NODE_11_length_181166_cov_115_831978_45

146. L-threonine transport via ABC system (periplasm)
   ATP [cytosol] + H2O [cytosol] + L-Threonine [periplasm] -> ADP [cytosol] + H+ [cytosol] + Phosphate [cytosol] + L-Threonine [cytosol]
   Genes: NODE_1_length_1184269_cov_106_342662_978 or (NODE_1_length_1184269_cov_106_342662_978 and NODE_1_length_1184269_cov_106_342662_980)

147. Uridine transport in via proton symport (periplasm)
   H+ [periplasm] + Uridine [periplasm] -> H+ [cytosol] + Uridine [cytosol]
   Genes: NODE_11_length_181166_cov_115_831978_45

148. L-valine transport via ABC system (periplasm)
   ATP [cytosol] + H2O [cytosol] + L-Valine [periplasm] -> ADP [cytosol] + H+ [cytosol] + Phosphate [cytosol] + L-Valine [cytosol]
   Genes: NODE_1_length_1184269_cov_106_342662_978 or (NODE_1_length_1184269_cov_106_342662_978 and NODE_1_length_1184269_cov_106_342662_980) or (NODE_1_length_1184269_cov_106_342662_977 and NODE_1_length_1184269_cov_106_342662_978 and NODE_1_length_1184269_cov_106_342662_979)

149. L-valine reversible transport via proton symport (periplasm)
   H+ [periplasm] + L-Valine [periplasm] -> H+ [cytosol] + L-Valine [cytosol]
   Genes: NODE_1_length_1184269_cov_106_342662_788

150. Zinc transport out via antiport (periplasm)
   H+ [periplasm] + Potassium [periplasm] + Zinc [cytosol] -> H+ [cytosol] + Potassium [cytosol] + Zinc [periplasm]
   Genes: NODE_3_length_441770_cov_111_483598_144 or NODE_7_length_262051_cov_130_640243_226 or (NODE_3_length_441770_cov_111_483598_144 and NODE_4_length_366559_cov_109_456336_394) or (NODE_4_length_366559_cov_109_456336_394 and NODE_7_length_262051_cov_130_640243_226)

151. L-alanine transport via ABC system (periplasm)
   L-Alanine [periplasm] + ATP [cytosol] + H2O [cytosol] -> ADP [cytosol] + L-Alanine [cytosol] + H+ [cytosol] + Phosphate [cytosol]
   Genes: NODE_1_length_1184269_cov_106_342662_978 or (NODE_1_length_1184269_cov_106_342662_978 and NODE_1_length_1184269_cov_106_342662_980)

152. L-alanine export via facilited diffusion
   L-Alanine [cytosol] -> L-Alanine [periplasm]

153. L-alanine transport in via proton symport (periplasm)
   L-Alanine [periplasm] + H+ [periplasm] -> L-Alanine [cytosol] + H+ [cytosol]
   Genes: NODE_6_length_283927_cov_100_178531_4

154. L-arabinose transport via ABC system (periplasm), EC 3.6.3.17
   L-Arabinose [periplasm] + ATP [cytosol] + H2O [cytosol] -> ADP [cytosol] + L-Arabinose [cytosol] + H+ [cytosol] + Phosphate [cytosol]
   Genes: NODE_8_length_257757_cov_102_561208_239

155. L-arabinose transport via proton antiport (periplasm)
   L-Arabinose [cytosol] + H+ [periplasm] -> L-Arabinose [periplasm] + H+ [cytosol]
   Genes: NODE_11_length_181166_cov_115_831978_53

156. Arsenate reversible transport via symport (periplasm)
   Arsenate [periplasm] + H+ [periplasm] -> Arsenate [cytosol] + H+ [cytosol]

157. Arsenate transporter via sodium antiport (periplasm)
   Arsenate [cytosol] + Sodium [periplasm] -> Arsenate [periplasm] + Sodium [cytosol]
   Genes: NODE_1_length_1184269_cov_106_342662_953

158. Chromate transport via ABC system (periplasm)
   ATP [cytosol] + Chromate [periplasm] + H2O [cytosol] -> ADP [cytosol] + Chromate [cytosol] + H+ [cytosol] + Phosphate [cytosol]
   Genes: NODE_1_length_1184269_cov_106_342662_431

159. Chromate transport out via proton antiport (cytoplasm to periplasm)
   Chromate [cytosol] + H+ [periplasm] -> Chromate [periplasm] + H+ [cytosol]
   Genes: NODE_11_length_181166_cov_115_831978_165

160. D-arabinose transport via proton symport (periplasm)
   D Arabinose [periplasm] + H+ [periplasm] -> D Arabinose [cytosol] + H+ [cytosol]

161. D-arabinose transport via proton antiport (periplasm)
   D Arabinose [cytosol] + H+ [periplasm] -> D Arabinose [periplasm] + H+ [cytosol]
   Genes: NODE_11_length_181166_cov_115_831978_53

162. Iron (II) transport via ABC system (GTP) (periplasm)
   Fe2+ [periplasm] + GTP [cytosol] + H2O [cytosol] -> Fe2+ [cytosol] + GDP [cytosol] + H+ [cytosol] + Phosphate [cytosol]
   Genes: NODE_3_length_441770_cov_111_483598_14

163. Iron(II) transport out via antiport (periplasm)
   Fe2+ [cytosol] + H+ [periplasm] + Potassium [periplasm] -> Fe2+ [periplasm] + H+ [cytosol] + Potassium [cytosol]
   Genes: NODE_3_length_441770_cov_111_483598_144 or NODE_7_length_262051_cov_130_640243_226 or (NODE_3_length_441770_cov_111_483598_144 and NODE_4_length_366559_cov_109_456336_394) or (NODE_4_length_366559_cov_109_456336_394 and NODE_7_length_262051_cov_130_640243_226)

164. Glycine betaine transport via ABC system (periplasm)
   ATP [cytosol] + Glycine betaine [periplasm] + H2O [cytosol] -> ADP [cytosol] + Glycine betaine [cytosol] + H+ [cytosol] + Phosphate [cytosol]
   Genes: NODE_12_length_155281_cov_115_950729_148 and NODE_8_length_257757_cov_102_561208_130

165. Glycine betaine transport via proton antiport (periplasm)
   Glycine betaine [cytosol] + H+ [periplasm] -> Glycine betaine [periplasm] + H+ [cytosol]

166. Glutathione export via ABC system (cytoplasm to periplasm)
   ATP [cytosol] + Reduced glutathione [cytosol] + H2O [cytosol] -> ADP [cytosol] + Reduced glutathione [periplasm] + H+ [cytosol] + Phosphate [cytosol]
   Genes: NODE_8_length_257757_cov_102_561208_124 or (NODE_1_length_1184269_cov_106_342662_990 and NODE_1_length_1184269_cov_106_342662_991)

167. Reduced glutathione via ABC system (periplasm)
   ATP [cytosol] + Reduced glutathione [periplasm] + H2O [cytosol] -> ADP [cytosol] + Reduced glutathione [cytosol] + H+ [cytosol] + Phosphate [cytosol]
   Genes: (NODE_1_length_1184269_cov_106_342662_304 and NODE_23_length_67629_cov_117_802123_63) or (NODE_1_length_1184269_cov_106_342662_304 and NODE_23_length_67629_cov_117_802123_63 and NODE_23_length_67629_cov_117_802123_64)

168. L-lysine transport via ABC system (periplasm), EC 3.6.3.21
   ATP [cytosol] + H2O [cytosol] + L-Lysine [periplasm] -> ADP [cytosol] + H+ [cytosol] + L-Lysine [cytosol] + Phosphate [cytosol]
   Genes: NODE_11_length_181166_cov_115_831978_126 or NODE_14_length_132407_cov_114_487969_49

169. L-lysine transport out via proton antiport (cytoplasm to periplasm)
   H+ [periplasm] + L-Lysine [cytosol] -> H+ [cytosol] + L-Lysine [periplasm]
   Genes: NODE_10_length_204915_cov_98_942559_118

170. L-lysine transport in via proton symport (periplasm)
   H+ [periplasm] + L-Lysine [periplasm] -> H+ [cytosol] + L-Lysine [cytosol]
   Genes: NODE_2_length_626052_cov_98_809841_583

171. Spermidine transport via ABC system (periplasm), EC 3.6.3.31
   ATP [cytosol] + H2O [cytosol] + Spermidine [periplasm] -> ADP [cytosol] + H+ [cytosol] + Phosphate [cytosol] + Spermidine [cytosol]
   Genes: NODE_1_length_1184269_cov_106_342662_431 or (NODE_1_length_1184269_cov_106_342662_394 and NODE_1_length_1184269_cov_106_342662_396 and NODE_1_length_1184269_cov_106_342662_397) or (NODE_1_length_1184269_cov_106_342662_394 and NODE_1_length_1184269_cov_106_342662_396 and NODE_1_length_1184269_cov_106_342662_430)

172. Spermidine transport out via proton antiport (periplasm)
   H+ [periplasm] + Spermidine [cytosol] -> H+ [cytosol] + Spermidine [periplasm]
   Genes: NODE_4_length_366559_cov_109_456336_203